Cardiolipin Biosynthesis CL(i-14:0/17:0/i-18:0/23:0) (SMP0691160)

Organism: Rattus norvegicus
Category: Metabolite Pathway / Metabolic
Propagated by homology from SMP0237539

Description
Cardiolipin (CL) is an important component of the inner mitochondrial membrane where it constitutes about 20% of the total lipid composition. It is essential for the optimal function of numerous enzymes that are involved in mitochondrial energy metabolism (Wikipedia). Cardiolipin biosynthesis occurs mainly in the mitochondria, but there also exists an alternative synthesis route for CDP-diacylglycerol that takes place in the endoplasmic reticulum. This second route may supplement this pathway. All membrane-localized enzymes are coloured dark green in the image. First, dihydroxyacetone phosphate (or glycerone phosphate) from glycolysis is used by the cytosolic enzyme glycerol-3-phosphate dehydrogenase [NAD(+)] to synthesize sn-glycerol 3-phosphate. Second, the mitochondrial outer membrane enzyme glycerol-3-phosphate acyltransferase esterifies an acyl-group to the sn-1 position of sn-glycerol 3-phosphate to form 1-acyl-sn-glycerol 3-phosphate (lysophosphatidic acid or LPA). Third, the enzyme 1-acyl-sn-glycerol-3-phosphate acyltransferase converts LPA into phosphatidic acid (PA or 1,2-diacyl-sn-glycerol 3-phosphate) by esterifying an acyl-group to the sn-2 position of the glycerol backbone. PA is then transferred to the inner mitochondrial membrane to continue cardiolipin synthesis. Fourth, magnesium-dependent phosphatidate cytidylyltransferase catalyzes the conversion of PA into CDP-diacylglycerol. Fifth, CDP-diacylglycerol--glycerol-3-phosphate 3-phosphatidyltransferase synthesizes phosphatidylglycerophosphate (PGP). Sixth, phosphatidylglycerophosphatase and protein-tyrosine phosphatase dephosphorylates PGP to form phosphatidylglycerol (PG). Last, cardiolipin synthase catalyzes the synthesis of cardiolipin by transferring a phosphatidyl group from a second CDP-diacylglycerol to PG. It requires a divalent metal cation cofactor.

References
PMID 15057822, PMID 22673903, PMID 15489334, PMID 15632090